ecModel_batch (SysBioChalmers/EnzymeConstrained_humanModels): Leukotriene metabolism (part 3 of 6)
Organism: Homo sapiens
1279 reactions and 135 genes.

- 20-COOH-LTB4 + ATP + CoA => pmet_HMR_1249 in the mitochondria. (arm), encoded by ACSL4 or ACSL3 or SLC27A2 or ACSL1 or ACSL6 or ACSL5.
- 0.0095785 prot_O60488 [extracellular] + pmet_HMR_1249 [mitochondria] => 20-CoA-20-oxo-LTB4 [mitochondria] + AMP [mitochondria] + PPi [mitochondria]. (No1), encoded by ACSL4.
- 20-CoA-20-oxo-LTB4 + O2 => pmet_HMR_1253 in the mitochondria. (arm), encoded by ACOX3 or ACOX1.
- 12.8601 prot_O15254 [extracellular] + pmet_HMR_1253 [mitochondria] => (18E)-20-oxo-20-CoA-LTB4 [mitochondria] + H2O2 [mitochondria]. (No1), encoded by ACOX3.
- (18E)-20-oxo-20-CoA-LTB4 + H2O => pmet_HMR_1255 in the mitochondria. (arm), encoded by HADHA or ECHS1.
- 2.3837e-06 prot_P40939 [extracellular] + pmet_HMR_1255 [mitochondria] => 20-CoA-20-oxo-18r-hydroxy-LTB4 [mitochondria]. (No1), encoded by HADHA.
- 20-CoA-20-oxo-18r-hydroxy-LTB4 + NAD+ => pmet_HMR_1257 in the mitochondria. (arm), encoded by HSD17B10 or HADHA or HADH.
- 1.5288e-07 prot_Q99714 [extracellular] + pmet_HMR_1257 [mitochondria] => 18,20-dioxo-20-CoA-LTB4 [mitochondria] + H+ [mitochondria] + NADH [mitochondria]. (No1), encoded by HSD17B10.
- 18,20-dioxo-20-CoA-LTB4 + CoA => pmet_HMR_1259 in the mitochondria. (arm), encoded by HADHA or HADHB or ACAA2.
- 2.3837e-06 prot_P40939 [extracellular] + pmet_HMR_1259 [mitochondria] => 18-CoA-18-oxo-dinor-LTB4 [mitochondria] + acetyl-CoA [mitochondria]. (No1), encoded by HADHA.
- 18-CoA-18-oxo-dinor-LTB4 + H2O => pmet_HMR_1261 in the mitochondria. (arm), encoded by ACOT7 or ACOT2 or ACOT1.
- 8.4175e-07 prot_O00154 [extracellular] + pmet_HMR_1261 [mitochondria] => CoA [mitochondria] + omega-carboxy-trinor-LTB4 [mitochondria]. (No1), encoded by ACOT7.
- 8.4175e-07 prot_P49753 [extracellular] + pmet_HMR_1261 [mitochondria] => CoA [mitochondria] + omega-carboxy-trinor-LTB4 [mitochondria]. (No2), encoded by ACOT2.
- 8.4175e-07 prot_Q86TX2 [extracellular] + pmet_HMR_1261 [mitochondria] => CoA [mitochondria] + omega-carboxy-trinor-LTB4 [mitochondria]. (No3), encoded by ACOT1.
- 1.8769e-05 prot_P55084 [extracellular] + pmet_HMR_1259 [mitochondria] => 18-CoA-18-oxo-dinor-LTB4 [mitochondria] + acetyl-CoA [mitochondria]. (No2), encoded by HADHB.
- 1.8769e-05 prot_P42765 [extracellular] + pmet_HMR_1259 [mitochondria] => 18-CoA-18-oxo-dinor-LTB4 [mitochondria] + acetyl-CoA [mitochondria]. (No3), encoded by ACAA2.
- 2.3837e-06 prot_P40939 [extracellular] + pmet_HMR_1257 [mitochondria] => 18,20-dioxo-20-CoA-LTB4 [mitochondria] + H+ [mitochondria] + NADH [mitochondria]. (No2), encoded by HADHA.
- 1.5288e-07 prot_Q16836 [extracellular] + pmet_HMR_1257 [mitochondria] => 18,20-dioxo-20-CoA-LTB4 [mitochondria] + H+ [mitochondria] + NADH [mitochondria]. (No3), encoded by HADH.
- 4.9017e-08 prot_P30084 [extracellular] + pmet_HMR_1255 [mitochondria] => 20-CoA-20-oxo-18r-hydroxy-LTB4 [mitochondria]. (No2), encoded by ECHS1.
- 12.8601 prot_Q15067 [extracellular] + pmet_HMR_1253 [mitochondria] => (18E)-20-oxo-20-CoA-LTB4 [mitochondria] + H2O2 [mitochondria]. (No2), encoded by ACOX1.
- 20-CoA-20-oxo-LTB4 + AMP + PPi => pmet_HMR_1249_REV in the mitochondria. (reversible) (arm), encoded by ACSL4 or ACSL3 or SLC27A2 or ACSL1 or ACSL6 or ACSL5.
- 0.00023148 prot_O60488 [extracellular] + pmet_HMR_1249_REV [mitochondria] => 20-COOH-LTB4 [mitochondria] + ATP [mitochondria] + CoA [mitochondria]. (reversible) (No1), encoded by ACSL4.
- 0.00023148 prot_O95573 [extracellular] + pmet_HMR_1249_REV [mitochondria] => 20-COOH-LTB4 [mitochondria] + ATP [mitochondria] + CoA [mitochondria]. (reversible) (No2), encoded by ACSL3.
- 0.00023148 prot_O14975 [extracellular] + pmet_HMR_1249_REV [mitochondria] => 20-COOH-LTB4 [mitochondria] + ATP [mitochondria] + CoA [mitochondria]. (reversible) (No3), encoded by SLC27A2.
- 0.00023148 prot_P33121 [extracellular] + pmet_HMR_1249_REV [mitochondria] => 20-COOH-LTB4 [mitochondria] + ATP [mitochondria] + CoA [mitochondria]. (reversible) (No4), encoded by ACSL1.
- 0.00023148 prot_Q9UKU0 [extracellular] + pmet_HMR_1249_REV [mitochondria] => 20-COOH-LTB4 [mitochondria] + ATP [mitochondria] + CoA [mitochondria]. (reversible) (No5), encoded by ACSL6.
- 0.00023148 prot_Q9ULC5 [extracellular] + pmet_HMR_1249_REV [mitochondria] => 20-COOH-LTB4 [mitochondria] + ATP [mitochondria] + CoA [mitochondria]. (reversible) (No6), encoded by ACSL5.
- 0.0095785 prot_O95573 [extracellular] + pmet_HMR_1249 [mitochondria] => 20-CoA-20-oxo-LTB4 [mitochondria] + AMP [mitochondria] + PPi [mitochondria]. (No2), encoded by ACSL3.
- 0.0095785 prot_O14975 [extracellular] + pmet_HMR_1249 [mitochondria] => 20-CoA-20-oxo-LTB4 [mitochondria] + AMP [mitochondria] + PPi [mitochondria]. (No3), encoded by SLC27A2.
- 0.0095785 prot_P33121 [extracellular] + pmet_HMR_1249 [mitochondria] => 20-CoA-20-oxo-LTB4 [mitochondria] + AMP [mitochondria] + PPi [mitochondria]. (No4), encoded by ACSL1.
- 0.0095785 prot_Q9UKU0 [extracellular] + pmet_HMR_1249 [mitochondria] => 20-CoA-20-oxo-LTB4 [mitochondria] + AMP [mitochondria] + PPi [mitochondria]. (No5), encoded by ACSL6.
- 0.0095785 prot_Q9ULC5 [extracellular] + pmet_HMR_1249 [mitochondria] => 20-CoA-20-oxo-LTB4 [mitochondria] + AMP [mitochondria] + PPi [mitochondria]. (No6), encoded by ACSL5.
- 7.9365e-05 prot_P05091 [extracellular] + pmet_HMR_1133_REV [mitochondria] => 20-COOH-LTB4 [mitochondria] + H+ [mitochondria] + NADH [mitochondria]. (reversible) (No2), encoded by ALDH2.
- 7.9365e-05 prot_P30837 [extracellular] + pmet_HMR_1133_REV [mitochondria] => 20-COOH-LTB4 [mitochondria] + H+ [mitochondria] + NADH [mitochondria]. (reversible) (No3), encoded by ALDH1B1.
- 7.9365e-05 prot_P49189 [extracellular] + pmet_HMR_1133_REV [mitochondria] => 20-COOH-LTB4 [mitochondria] + H+ [mitochondria] + NADH [mitochondria]. (reversible) (No4), encoded by ALDH9A1.
- 7.9365e-05 prot_P49419 [extracellular] + pmet_HMR_1133_REV [mitochondria] => 20-COOH-LTB4 [mitochondria] + H+ [mitochondria] + NADH [mitochondria]. (reversible) (No5), encoded by ALDH7A1.
- 0.00038742 prot_P28332 [extracellular] + pmet_HMR_1130 [mitochondria] => 20-oxo-LTB4 [mitochondria] + H+ [mitochondria] + NADH [mitochondria]. (No2), encoded by ADH6.
- 1.5288e-07 prot_P11766 [extracellular] + pmet_HMR_1130 [mitochondria] => 20-oxo-LTB4 [mitochondria] + H+ [mitochondria] + NADH [mitochondria]. (No3), encoded by ADH5.
- 0.00038742 prot_P08319 [extracellular] + pmet_HMR_1130 [mitochondria] => 20-oxo-LTB4 [mitochondria] + H+ [mitochondria] + NADH [mitochondria]. (No4), encoded by ADH4.
- 0.0006065 prot_P78329 [extracellular] + pmet_HMR_1127 [mitochondria] => 20-OH-LTB4 [mitochondria] + H2O [mitochondria] + NADP+ [mitochondria]. (No2), encoded by CYP4F2.
- 9.1075e-06 prot_Q08477 [extracellular] + pmet_HMR_1127 [mitochondria] => 20-OH-LTB4 [mitochondria] + H2O [mitochondria] + NADP+ [mitochondria]. (No3), encoded by CYP4F3.
- H+ + leukotriene B4 + NADPH + O2 => pmet_HMR_1128 in the endoplasmic reticulum. (arm), encoded by CYP4F11 or CYP4F2 or CYP4F3.
- 0.0006065 prot_Q9HBI6 [extracellular] + pmet_HMR_1128 [endoplasmic reticulum] => 20-OH-LTB4 [endoplasmic reticulum] + H2O [endoplasmic reticulum] + NADP+ [endoplasmic reticulum]. (No1), encoded by CYP4F11.
- 20-OH-LTB4 + NAD+ => pmet_HMR_1131 in the endoplasmic reticulum. (arm), encoded by ADHFE1 or ADH6 or ADH5 or ADH4.
- 0.0064977 prot_Q8IWW8 [extracellular] + pmet_HMR_1131 [endoplasmic reticulum] => 20-oxo-LTB4 [endoplasmic reticulum] + H+ [endoplasmic reticulum] + NADH [endoplasmic reticulum]. (No1), encoded by ADHFE1.
- 20-oxo-LTB4 + H+ + NADH => pmet_HMR_1131_REV in the endoplasmic reticulum. (reversible) (arm), encoded by ADHFE1 or ADH6 or ADH5 or ADH4.
- 0.0064977 prot_Q8IWW8 [extracellular] + pmet_HMR_1131_REV [endoplasmic reticulum] => 20-OH-LTB4 [endoplasmic reticulum] + NAD+ [endoplasmic reticulum]. (reversible) (No1), encoded by ADHFE1.
- 20-OH-LTB4 + H+ + NADPH + O2 => pmet_HMR_1138 in the endoplasmic reticulum. (arm), encoded by CYP4F11 or CYP4F2 or CYP4F3.
- 0.0006065 prot_Q9HBI6 [extracellular] + pmet_HMR_1138 [endoplasmic reticulum] => 20-dihydroxy-LTB4 [endoplasmic reticulum] + H2O [endoplasmic reticulum] + NADP+ [endoplasmic reticulum]. (No1), encoded by CYP4F11.
- 20-dihydroxy-LTB4 + H+ + NADPH + O2 => pmet_HMR_1140 in the endoplasmic reticulum. (arm), encoded by CYP4F11 or CYP4F2 or CYP4F3.
- 0.0006065 prot_Q9HBI6 [extracellular] + pmet_HMR_1140 [endoplasmic reticulum] => 20-trihydroxy-LTB4 [endoplasmic reticulum] + H2O [endoplasmic reticulum] + NADP+ [endoplasmic reticulum]. (No1), encoded by CYP4F11.
- 0.0006065 prot_P78329 [extracellular] + pmet_HMR_1140 [endoplasmic reticulum] => 20-trihydroxy-LTB4 [endoplasmic reticulum] + H2O [endoplasmic reticulum] + NADP+ [endoplasmic reticulum]. (No2), encoded by CYP4F2.
- 9.1075e-06 prot_Q08477 [extracellular] + pmet_HMR_1140 [endoplasmic reticulum] => 20-trihydroxy-LTB4 [endoplasmic reticulum] + H2O [endoplasmic reticulum] + NADP+ [endoplasmic reticulum]. (No3), encoded by CYP4F3.
- 0.0006065 prot_P78329 [extracellular] + pmet_HMR_1138 [endoplasmic reticulum] => 20-dihydroxy-LTB4 [endoplasmic reticulum] + H2O [endoplasmic reticulum] + NADP+ [endoplasmic reticulum]. (No2), encoded by CYP4F2.
- 9.1075e-06 prot_Q08477 [extracellular] + pmet_HMR_1138 [endoplasmic reticulum] => 20-dihydroxy-LTB4 [endoplasmic reticulum] + H2O [endoplasmic reticulum] + NADP+ [endoplasmic reticulum]. (No3), encoded by CYP4F3.
- 3.1281e-05 prot_P28332 [extracellular] + pmet_HMR_1131_REV [endoplasmic reticulum] => 20-OH-LTB4 [endoplasmic reticulum] + NAD+ [endoplasmic reticulum]. (reversible) (No2), encoded by ADH6.
- 5.4466e-07 prot_P11766 [extracellular] + pmet_HMR_1131_REV [endoplasmic reticulum] => 20-OH-LTB4 [endoplasmic reticulum] + NAD+ [endoplasmic reticulum]. (reversible) (No3), encoded by ADH5.
- 3.1281e-05 prot_P08319 [extracellular] + pmet_HMR_1131_REV [endoplasmic reticulum] => 20-OH-LTB4 [endoplasmic reticulum] + NAD+ [endoplasmic reticulum]. (reversible) (No4), encoded by ADH4.
- 20-oxo-LTB4 + H2O + NAD+ => pmet_HMR_1134_REV in the endoplasmic reticulum. (reversible) (arm), encoded by ALDH3A2 or ALDH2 or ALDH1B1 or ALDH9A1 or ALDH7A1.
- 7.9365e-05 prot_P51648 [extracellular] + pmet_HMR_1134_REV [endoplasmic reticulum] => 20-COOH-LTB4 [endoplasmic reticulum] + H+ [endoplasmic reticulum] + NADH [endoplasmic reticulum]. (reversible) (No1), encoded by ALDH3A2.
- 20-COOH-LTB4 + H+ + NADH => pmet_HMR_1134 in the endoplasmic reticulum. (arm), encoded by ALDH3A2 or ALDH2 or ALDH1B1 or ALDH9A1 or ALDH7A1.
- 1.1574e-06 prot_P51648 [extracellular] + pmet_HMR_1134 [endoplasmic reticulum] => 20-oxo-LTB4 [endoplasmic reticulum] + H2O [endoplasmic reticulum] + NAD+ [endoplasmic reticulum]. (No1), encoded by ALDH3A2.
- 1.1574e-06 prot_P05091 [extracellular] + pmet_HMR_1134 [endoplasmic reticulum] => 20-oxo-LTB4 [endoplasmic reticulum] + H2O [endoplasmic reticulum] + NAD+ [endoplasmic reticulum]. (No2), encoded by ALDH2.
- 1.1574e-06 prot_P30837 [extracellular] + pmet_HMR_1134 [endoplasmic reticulum] => 20-oxo-LTB4 [endoplasmic reticulum] + H2O [endoplasmic reticulum] + NAD+ [endoplasmic reticulum]. (No3), encoded by ALDH1B1.
- 1.1574e-06 prot_P49189 [extracellular] + pmet_HMR_1134 [endoplasmic reticulum] => 20-oxo-LTB4 [endoplasmic reticulum] + H2O [endoplasmic reticulum] + NAD+ [endoplasmic reticulum]. (No4), encoded by ALDH9A1.
- 1.1574e-06 prot_P49419 [extracellular] + pmet_HMR_1134 [endoplasmic reticulum] => 20-oxo-LTB4 [endoplasmic reticulum] + H2O [endoplasmic reticulum] + NAD+ [endoplasmic reticulum]. (No5), encoded by ALDH7A1.
- 20-COOH-LTB4 + ATP + CoA => pmet_HMR_1250 in the endoplasmic reticulum. (arm), encoded by ACSL4 or ACSL3 or SLC27A2 or ACSL1 or ACSL6 or ACSL5.
- 0.0095785 prot_O60488 [extracellular] + pmet_HMR_1250 [endoplasmic reticulum] => 20-CoA-20-oxo-LTB4 [endoplasmic reticulum] + AMP [endoplasmic reticulum] + PPi [endoplasmic reticulum]. (No1), encoded by ACSL4.
- 20-CoA-20-oxo-LTB4 + AMP + PPi => pmet_HMR_1250_REV in the endoplasmic reticulum. (reversible) (arm), encoded by ACSL4 or ACSL3 or SLC27A2 or ACSL1 or ACSL6 or ACSL5.
- 0.00023148 prot_O60488 [extracellular] + pmet_HMR_1250_REV [endoplasmic reticulum] => 20-COOH-LTB4 [endoplasmic reticulum] + ATP [endoplasmic reticulum] + CoA [endoplasmic reticulum]. (reversible) (No1), encoded by ACSL4.
- 0.00023148 prot_O95573 [extracellular] + pmet_HMR_1250_REV [endoplasmic reticulum] => 20-COOH-LTB4 [endoplasmic reticulum] + ATP [endoplasmic reticulum] + CoA [endoplasmic reticulum]. (reversible) (No2), encoded by ACSL3.
- 0.00023148 prot_O14975 [extracellular] + pmet_HMR_1250_REV [endoplasmic reticulum] => 20-COOH-LTB4 [endoplasmic reticulum] + ATP [endoplasmic reticulum] + CoA [endoplasmic reticulum]. (reversible) (No3), encoded by SLC27A2.
- 0.00023148 prot_P33121 [extracellular] + pmet_HMR_1250_REV [endoplasmic reticulum] => 20-COOH-LTB4 [endoplasmic reticulum] + ATP [endoplasmic reticulum] + CoA [endoplasmic reticulum]. (reversible) (No4), encoded by ACSL1.
- 0.00023148 prot_Q9UKU0 [extracellular] + pmet_HMR_1250_REV [endoplasmic reticulum] => 20-COOH-LTB4 [endoplasmic reticulum] + ATP [endoplasmic reticulum] + CoA [endoplasmic reticulum]. (reversible) (No5), encoded by ACSL6.
- 0.00023148 prot_Q9ULC5 [extracellular] + pmet_HMR_1250_REV [endoplasmic reticulum] => 20-COOH-LTB4 [endoplasmic reticulum] + ATP [endoplasmic reticulum] + CoA [endoplasmic reticulum]. (reversible) (No6), encoded by ACSL5.
- 0.0095785 prot_O95573 [extracellular] + pmet_HMR_1250 [endoplasmic reticulum] => 20-CoA-20-oxo-LTB4 [endoplasmic reticulum] + AMP [endoplasmic reticulum] + PPi [endoplasmic reticulum]. (No2), encoded by ACSL3.
- 0.0095785 prot_O14975 [extracellular] + pmet_HMR_1250 [endoplasmic reticulum] => 20-CoA-20-oxo-LTB4 [endoplasmic reticulum] + AMP [endoplasmic reticulum] + PPi [endoplasmic reticulum]. (No3), encoded by SLC27A2.
- 0.0095785 prot_P33121 [extracellular] + pmet_HMR_1250 [endoplasmic reticulum] => 20-CoA-20-oxo-LTB4 [endoplasmic reticulum] + AMP [endoplasmic reticulum] + PPi [endoplasmic reticulum]. (No4), encoded by ACSL1.
- 0.0095785 prot_Q9UKU0 [extracellular] + pmet_HMR_1250 [endoplasmic reticulum] => 20-CoA-20-oxo-LTB4 [endoplasmic reticulum] + AMP [endoplasmic reticulum] + PPi [endoplasmic reticulum]. (No5), encoded by ACSL6.
- 0.0095785 prot_Q9ULC5 [extracellular] + pmet_HMR_1250 [endoplasmic reticulum] => 20-CoA-20-oxo-LTB4 [endoplasmic reticulum] + AMP [endoplasmic reticulum] + PPi [endoplasmic reticulum]. (No6), encoded by ACSL5.
- 7.9365e-05 prot_P05091 [extracellular] + pmet_HMR_1134_REV [endoplasmic reticulum] => 20-COOH-LTB4 [endoplasmic reticulum] + H+ [endoplasmic reticulum] + NADH [endoplasmic reticulum]. (reversible) (No2), encoded by ALDH2.
- 7.9365e-05 prot_P30837 [extracellular] + pmet_HMR_1134_REV [endoplasmic reticulum] => 20-COOH-LTB4 [endoplasmic reticulum] + H+ [endoplasmic reticulum] + NADH [endoplasmic reticulum]. (reversible) (No3), encoded by ALDH1B1.
- 7.9365e-05 prot_P49189 [extracellular] + pmet_HMR_1134_REV [endoplasmic reticulum] => 20-COOH-LTB4 [endoplasmic reticulum] + H+ [endoplasmic reticulum] + NADH [endoplasmic reticulum]. (reversible) (No4), encoded by ALDH9A1.
- 7.9365e-05 prot_P49419 [extracellular] + pmet_HMR_1134_REV [endoplasmic reticulum] => 20-COOH-LTB4 [endoplasmic reticulum] + H+ [endoplasmic reticulum] + NADH [endoplasmic reticulum]. (reversible) (No5), encoded by ALDH7A1.
- 0.00038742 prot_P28332 [extracellular] + pmet_HMR_1131 [endoplasmic reticulum] => 20-oxo-LTB4 [endoplasmic reticulum] + H+ [endoplasmic reticulum] + NADH [endoplasmic reticulum]. (No2), encoded by ADH6.
- 1.5288e-07 prot_P11766 [extracellular] + pmet_HMR_1131 [endoplasmic reticulum] => 20-oxo-LTB4 [endoplasmic reticulum] + H+ [endoplasmic reticulum] + NADH [endoplasmic reticulum]. (No3), encoded by ADH5.
- 0.00038742 prot_P08319 [extracellular] + pmet_HMR_1131 [endoplasmic reticulum] => 20-oxo-LTB4 [endoplasmic reticulum] + H+ [endoplasmic reticulum] + NADH [endoplasmic reticulum]. (No4), encoded by ADH4.
- 0.0006065 prot_P78329 [extracellular] + pmet_HMR_1128 [endoplasmic reticulum] => 20-OH-LTB4 [endoplasmic reticulum] + H2O [endoplasmic reticulum] + NADP+ [endoplasmic reticulum]. (No2), encoded by CYP4F2.
- 9.1075e-06 prot_Q08477 [extracellular] + pmet_HMR_1128 [endoplasmic reticulum] => 20-OH-LTB4 [endoplasmic reticulum] + H2O [endoplasmic reticulum] + NADP+ [endoplasmic reticulum]. (No3), encoded by CYP4F3.
- 20-COOH-10,11-dihydro-LTB4 + NADP+ => pmet_HMR_1245 in the mitochondria. (arm), encoded by DHRS4 or CBR1.
- 1.1431e-06 prot_Q9BTZ2 [extracellular] + pmet_HMR_1245 [mitochondria] => 20-COOH-LTB4 [mitochondria] + H+ [mitochondria] + NADPH [mitochondria]. (No1), encoded by DHRS4.
- 1.1431e-06 prot_P16152 [extracellular] + pmet_HMR_1245 [mitochondria] => 20-COOH-LTB4 [mitochondria] + H+ [mitochondria] + NADPH [mitochondria]. (No2), encoded by CBR1.
- 20-COOH-10,11-dihydro-LTB4 + NADP+ => pmet_HMR_1246 in the peroxisome. (arm), encoded by DHRS4 or CBR1.
- 1.1431e-06 prot_Q9BTZ2 [extracellular] + pmet_HMR_1246 [peroxisome] => 20-COOH-LTB4 [peroxisome] + H+ [peroxisome] + NADPH [peroxisome]. (No1), encoded by DHRS4.
- 20-COOH-LTB4 + ATP + CoA => pmet_HMR_1251 in the peroxisome. (arm), encoded by ACSL4 or ACSL3 or SLC27A2 or ACSL1 or ACSL6 or ACSL5.
- 0.0095785 prot_O60488 [extracellular] + pmet_HMR_1251 [peroxisome] => 20-CoA-20-oxo-LTB4 [peroxisome] + AMP [peroxisome] + PPi [peroxisome]. (No1), encoded by ACSL4.
- 20-CoA-20-oxo-LTB4 + O2 => pmet_HMR_1254 in the peroxisome. (arm), encoded by ACOX3 or ACOX1.
- 12.8601 prot_O15254 [extracellular] + pmet_HMR_1254 [peroxisome] => (18E)-20-oxo-20-CoA-LTB4 [peroxisome] + H2O2 [peroxisome]. (No1), encoded by ACOX3.
- (18E)-20-oxo-20-CoA-LTB4 [peroxisome] + H2O [peroxisome] + 1.5288e-07 prot_Q08426 [extracellular] => 20-CoA-20-oxo-18r-hydroxy-LTB4 [peroxisome]. (No1), encoded by EHHADH.
- 20-CoA-20-oxo-18r-hydroxy-LTB4 + NAD+ => pmet_HMR_1258 in the peroxisome. (arm), encoded by EHHADH or HSD17B4.
- 1.5288e-07 prot_Q08426 [extracellular] + pmet_HMR_1258 [peroxisome] => 18,20-dioxo-20-CoA-LTB4 [peroxisome] + H+ [peroxisome] + NADH [peroxisome]. (No1), encoded by EHHADH.
- 18,20-dioxo-20-CoA-LTB4 + CoA => pmet_HMR_1260 in the peroxisome. (arm), encoded by ACAA1 or MYO5B.
- 1.8769e-05 prot_P09110 [extracellular] + pmet_HMR_1260 [peroxisome] => 18-CoA-18-oxo-dinor-LTB4 [peroxisome] + acetyl-CoA [peroxisome]. (No1), encoded by ACAA1.
- 18-CoA-18-oxo-dinor-LTB4 + H2O => pmet_HMR_1262 in the peroxisome. (arm), encoded by ACOT7 or ACOT2 or ACOT1.
- 8.4175e-07 prot_O00154 [extracellular] + pmet_HMR_1262 [peroxisome] => CoA [peroxisome] + omega-carboxy-trinor-LTB4 [peroxisome]. (No1), encoded by ACOT7.
- 8.4175e-07 prot_P49753 [extracellular] + pmet_HMR_1262 [peroxisome] => CoA [peroxisome] + omega-carboxy-trinor-LTB4 [peroxisome]. (No2), encoded by ACOT2.
- 8.4175e-07 prot_Q86TX2 [extracellular] + pmet_HMR_1262 [peroxisome] => CoA [peroxisome] + omega-carboxy-trinor-LTB4 [peroxisome]. (No3), encoded by ACOT1.
- 1.8769e-05 prot_Q9ULV0 [extracellular] + pmet_HMR_1260 [peroxisome] => 18-CoA-18-oxo-dinor-LTB4 [peroxisome] + acetyl-CoA [peroxisome]. (No2), encoded by MYO5B.
- 1.4172e-06 prot_P51659 [extracellular] + pmet_HMR_1258 [peroxisome] => 18,20-dioxo-20-CoA-LTB4 [peroxisome] + H+ [peroxisome] + NADH [peroxisome]. (No2), encoded by HSD17B4.
- 12.8601 prot_Q15067 [extracellular] + pmet_HMR_1254 [peroxisome] => (18E)-20-oxo-20-CoA-LTB4 [peroxisome] + H2O2 [peroxisome]. (No2), encoded by ACOX1.
- 20-CoA-20-oxo-LTB4 + AMP + PPi => pmet_HMR_1251_REV in the peroxisome. (reversible) (arm), encoded by ACSL4 or ACSL3 or SLC27A2 or ACSL1 or ACSL6 or ACSL5.
- 0.00023148 prot_O60488 [extracellular] + pmet_HMR_1251_REV [peroxisome] => 20-COOH-LTB4 [peroxisome] + ATP [peroxisome] + CoA [peroxisome]. (reversible) (No1), encoded by ACSL4.
- 0.00023148 prot_O95573 [extracellular] + pmet_HMR_1251_REV [peroxisome] => 20-COOH-LTB4 [peroxisome] + ATP [peroxisome] + CoA [peroxisome]. (reversible) (No2), encoded by ACSL3.
- 0.00023148 prot_O14975 [extracellular] + pmet_HMR_1251_REV [peroxisome] => 20-COOH-LTB4 [peroxisome] + ATP [peroxisome] + CoA [peroxisome]. (reversible) (No3), encoded by SLC27A2.
- 0.00023148 prot_P33121 [extracellular] + pmet_HMR_1251_REV [peroxisome] => 20-COOH-LTB4 [peroxisome] + ATP [peroxisome] + CoA [peroxisome]. (reversible) (No4), encoded by ACSL1.
- 0.00023148 prot_Q9UKU0 [extracellular] + pmet_HMR_1251_REV [peroxisome] => 20-COOH-LTB4 [peroxisome] + ATP [peroxisome] + CoA [peroxisome]. (reversible) (No5), encoded by ACSL6.
- 0.00023148 prot_Q9ULC5 [extracellular] + pmet_HMR_1251_REV [peroxisome] => 20-COOH-LTB4 [peroxisome] + ATP [peroxisome] + CoA [peroxisome]. (reversible) (No6), encoded by ACSL5.
- 0.0095785 prot_O95573 [extracellular] + pmet_HMR_1251 [peroxisome] => 20-CoA-20-oxo-LTB4 [peroxisome] + AMP [peroxisome] + PPi [peroxisome]. (No2), encoded by ACSL3.
- 0.0095785 prot_O14975 [extracellular] + pmet_HMR_1251 [peroxisome] => 20-CoA-20-oxo-LTB4 [peroxisome] + AMP [peroxisome] + PPi [peroxisome]. (No3), encoded by SLC27A2.
- 0.0095785 prot_P33121 [extracellular] + pmet_HMR_1251 [peroxisome] => 20-CoA-20-oxo-LTB4 [peroxisome] + AMP [peroxisome] + PPi [peroxisome]. (No4), encoded by ACSL1.
- 0.0095785 prot_Q9UKU0 [extracellular] + pmet_HMR_1251 [peroxisome] => 20-CoA-20-oxo-LTB4 [peroxisome] + AMP [peroxisome] + PPi [peroxisome]. (No5), encoded by ACSL6.
- 0.0095785 prot_Q9ULC5 [extracellular] + pmet_HMR_1251 [peroxisome] => 20-CoA-20-oxo-LTB4 [peroxisome] + AMP [peroxisome] + PPi [peroxisome]. (No6), encoded by ACSL5.
- 1.1431e-06 prot_P16152 [extracellular] + pmet_HMR_1246 [peroxisome] => 20-COOH-LTB4 [peroxisome] + H+ [peroxisome] + NADPH [peroxisome]. (No2), encoded by CBR1.
- 5-oxo-(6E)-12-epi-LTB4 => 5-oxo-12-HETE in the cytosol. HMR_1186, no gene assigned.
- 5-oxo-12-HETE => 5-oxo-(6E)-12-epi-LTB4 in the cytosol. (reversible), no gene assigned.
- 5-oxo-(6E)-12-epi-LTB4 + H+ + NADPH => pmet_HMR_1190 in the cytosol. (arm), encoded by DHRS4 or CBR1.
- 1.5518e-06 prot_Q9BTZ2 [extracellular] + pmet_HMR_1190 [cytosol] => 6-trans-12-epi-LTB4 [cytosol] + NADP+ [cytosol]. (No1), encoded by DHRS4.
- 6-trans-12-epi-LTB4 + NADP+ => pmet_HMR_1190_REV in the cytosol. (reversible) (arm), encoded by DHRS4 or CBR1.
- 1.1431e-06 prot_Q9BTZ2 [extracellular] + pmet_HMR_1190_REV [cytosol] => 5-oxo-(6E)-12-epi-LTB4 [cytosol] + H+ [cytosol] + NADPH [cytosol]. (reversible) (No1), encoded by DHRS4.
- 5-oxo-(6E)-12-epi-LTB4 + H+ + NADPH => pmet_HMR_1193 in the cytosol. (arm), encoded by CYP2D6 or CYP3A5 or CYP19A1 or CYP1A1 or CYP3A7 or CYP2S1 or CYP4F11 or CYP4F12.
- 2.1786e-05 prot_P10635 [extracellular] + pmet_HMR_1193 [cytosol] => 6,7-dihydro-5-oxo-12-epi-LTB4 [cytosol] + NADP+ [cytosol]. (No1), encoded by CYP2D6.
- 6,7-dihydro-5-oxo-12-epi-LTB4 + NADP+ => pmet_HMR_1193_REV in the cytosol. (reversible) (arm), encoded by CYP2D6 or CYP3A5 or CYP19A1 or CYP1A1 or CYP3A7 or CYP2S1 or CYP4F11 or CYP4F12.
- 2.2694e-06 prot_P10635 [extracellular] + pmet_HMR_1193_REV [cytosol] => 5-oxo-(6E)-12-epi-LTB4 [cytosol] + H+ [cytosol] + NADPH [cytosol]. (reversible) (No1), encoded by CYP2D6.
- 2.2694e-06 prot_P20815 [extracellular] + pmet_HMR_1193_REV [cytosol] => 5-oxo-(6E)-12-epi-LTB4 [cytosol] + H+ [cytosol] + NADPH [cytosol]. (reversible) (No2), encoded by CYP3A5.
- 5.3163e-06 prot_P11511 [extracellular] + pmet_HMR_1193_REV [cytosol] => 5-oxo-(6E)-12-epi-LTB4 [cytosol] + H+ [cytosol] + NADPH [cytosol]. (reversible) (No3), encoded by CYP19A1.
- 2.2694e-06 prot_P04798 [extracellular] + pmet_HMR_1193_REV [cytosol] => 5-oxo-(6E)-12-epi-LTB4 [cytosol] + H+ [cytosol] + NADPH [cytosol]. (reversible) (No4), encoded by CYP1A1.
- 2.2694e-06 prot_P24462 [extracellular] + pmet_HMR_1193_REV [cytosol] => 5-oxo-(6E)-12-epi-LTB4 [cytosol] + H+ [cytosol] + NADPH [cytosol]. (reversible) (No5), encoded by CYP3A7.
- 2.2694e-06 prot_Q96SQ9 [extracellular] + pmet_HMR_1193_REV [cytosol] => 5-oxo-(6E)-12-epi-LTB4 [cytosol] + H+ [cytosol] + NADPH [cytosol]. (reversible) (No6), encoded by CYP2S1.
- 6.5669e-06 prot_Q9HBI6 [extracellular] + pmet_HMR_1193_REV [cytosol] => 5-oxo-(6E)-12-epi-LTB4 [cytosol] + H+ [cytosol] + NADPH [cytosol]. (reversible) (No7), encoded by CYP4F11.
- 2.2694e-06 prot_Q9HCS2 [extracellular] + pmet_HMR_1193_REV [cytosol] => 5-oxo-(6E)-12-epi-LTB4 [cytosol] + H+ [cytosol] + NADPH [cytosol]. (reversible) (No8), encoded by CYP4F12.
- 6,7-dihydro-5-oxo-12-epi-LTB4 + ATP + CoA => pmet_HMR_1200_REV in the cytosol. (reversible) (arm), encoded by ACSL4 or ACSL3 or SLC27A2 or ACSL1 or ACSL6 or ACSL5.
- 0.0095785 prot_O60488 [extracellular] + pmet_HMR_1200_REV [cytosol] => 5-oxo-12(S)-hydroxy-eicosa-(8E,10E,14Z)-trienoyl-CoA [cytosol] + AMP [cytosol] + PPi [cytosol]. (reversible) (No1), encoded by ACSL4.
- 5-oxo-12(S)-hydroxy-eicosa-(8E,10E,14Z)-trienoyl-CoA + AMP + PPi => pmet_HMR_1200 in the cytosol. (arm), encoded by ACSL4 or ACSL3 or SLC27A2 or ACSL1 or ACSL6 or ACSL5.
- 0.00023148 prot_O60488 [extracellular] + pmet_HMR_1200 [cytosol] => 6,7-dihydro-5-oxo-12-epi-LTB4 [cytosol] + ATP [cytosol] + CoA [cytosol]. (No1), encoded by ACSL4.
- 0.00023148 prot_O95573 [extracellular] + pmet_HMR_1200 [cytosol] => 6,7-dihydro-5-oxo-12-epi-LTB4 [cytosol] + ATP [cytosol] + CoA [cytosol]. (No2), encoded by ACSL3.
- 0.00023148 prot_O14975 [extracellular] + pmet_HMR_1200 [cytosol] => 6,7-dihydro-5-oxo-12-epi-LTB4 [cytosol] + ATP [cytosol] + CoA [cytosol]. (No3), encoded by SLC27A2.
- 0.00023148 prot_P33121 [extracellular] + pmet_HMR_1200 [cytosol] => 6,7-dihydro-5-oxo-12-epi-LTB4 [cytosol] + ATP [cytosol] + CoA [cytosol]. (No4), encoded by ACSL1.
- 0.00023148 prot_Q9UKU0 [extracellular] + pmet_HMR_1200 [cytosol] => 6,7-dihydro-5-oxo-12-epi-LTB4 [cytosol] + ATP [cytosol] + CoA [cytosol]. (No5), encoded by ACSL6.
- 0.00023148 prot_Q9ULC5 [extracellular] + pmet_HMR_1200 [cytosol] => 6,7-dihydro-5-oxo-12-epi-LTB4 [cytosol] + ATP [cytosol] + CoA [cytosol]. (No6), encoded by ACSL5.
- 0.0095785 prot_O95573 [extracellular] + pmet_HMR_1200_REV [cytosol] => 5-oxo-12(S)-hydroxy-eicosa-(8E,10E,14Z)-trienoyl-CoA [cytosol] + AMP [cytosol] + PPi [cytosol]. (reversible) (No2), encoded by ACSL3.
- 0.0095785 prot_O14975 [extracellular] + pmet_HMR_1200_REV [cytosol] => 5-oxo-12(S)-hydroxy-eicosa-(8E,10E,14Z)-trienoyl-CoA [cytosol] + AMP [cytosol] + PPi [cytosol]. (reversible) (No3), encoded by SLC27A2.
- 0.0095785 prot_P33121 [extracellular] + pmet_HMR_1200_REV [cytosol] => 5-oxo-12(S)-hydroxy-eicosa-(8E,10E,14Z)-trienoyl-CoA [cytosol] + AMP [cytosol] + PPi [cytosol]. (reversible) (No4), encoded by ACSL1.
- 0.0095785 prot_Q9UKU0 [extracellular] + pmet_HMR_1200_REV [cytosol] => 5-oxo-12(S)-hydroxy-eicosa-(8E,10E,14Z)-trienoyl-CoA [cytosol] + AMP [cytosol] + PPi [cytosol]. (reversible) (No5), encoded by ACSL6.
- 0.0095785 prot_Q9ULC5 [extracellular] + pmet_HMR_1200_REV [cytosol] => 5-oxo-12(S)-hydroxy-eicosa-(8E,10E,14Z)-trienoyl-CoA [cytosol] + AMP [cytosol] + PPi [cytosol]. (reversible) (No6), encoded by ACSL5.
- 2.1786e-05 prot_P20815 [extracellular] + pmet_HMR_1193 [cytosol] => 6,7-dihydro-5-oxo-12-epi-LTB4 [cytosol] + NADP+ [cytosol]. (No2), encoded by CYP3A5.
- 5.3163e-06 prot_P11511 [extracellular] + pmet_HMR_1193 [cytosol] => 6,7-dihydro-5-oxo-12-epi-LTB4 [cytosol] + NADP+ [cytosol]. (No3), encoded by CYP19A1.
- 2.1786e-05 prot_P04798 [extracellular] + pmet_HMR_1193 [cytosol] => 6,7-dihydro-5-oxo-12-epi-LTB4 [cytosol] + NADP+ [cytosol]. (No4), encoded by CYP1A1.
- 2.1786e-05 prot_P24462 [extracellular] + pmet_HMR_1193 [cytosol] => 6,7-dihydro-5-oxo-12-epi-LTB4 [cytosol] + NADP+ [cytosol]. (No5), encoded by CYP3A7.
- 2.1786e-05 prot_Q96SQ9 [extracellular] + pmet_HMR_1193 [cytosol] => 6,7-dihydro-5-oxo-12-epi-LTB4 [cytosol] + NADP+ [cytosol]. (No6), encoded by CYP2S1.
- 0.0006065 prot_Q9HBI6 [extracellular] + pmet_HMR_1193 [cytosol] => 6,7-dihydro-5-oxo-12-epi-LTB4 [cytosol] + NADP+ [cytosol]. (No7), encoded by CYP4F11.
- 2.1786e-05 prot_Q9HCS2 [extracellular] + pmet_HMR_1193 [cytosol] => 6,7-dihydro-5-oxo-12-epi-LTB4 [cytosol] + NADP+ [cytosol]. (No8), encoded by CYP4F12.
- 1.1431e-06 prot_P16152 [extracellular] + pmet_HMR_1190_REV [cytosol] => 5-oxo-(6E)-12-epi-LTB4 [cytosol] + H+ [cytosol] + NADPH [cytosol]. (reversible) (No2), encoded by CBR1.
- 1.5518e-06 prot_P16152 [extracellular] + pmet_HMR_1190 [cytosol] => 6-trans-12-epi-LTB4 [cytosol] + NADP+ [cytosol]. (No2), encoded by CBR1.
- CoA + N-acetyl-LTE4 => pmet_HMR_1088 in the cytosol. (arm), encoded by ZDHHC6 or HHAT or LPCAT2 or NAT14 or SH3GLB1 or ZDHHC8 or PNPLA3 or NAA10 or PORCN or PLA2G15 or ZDHHC2 or YKT6 or NAT9 or NAA40 or LPCAT3 or NAA50 or NAA60 or LPGAT1 or MBOAT7 or NAT10 or ZDHHC4 or ESCO1 or NAT8 or LIPT1 or LPCAT1 or ZDHHC7 or ZDHHC5 or ZDHHC12 or ZDHHC3 or ZDHHC16 or ESCO2 or LCLAT1 or NAA20 or ZDHHC24 or ZDHHC14 or ZDHHC21 or LPCAT4 or ZDHHC13 or MBOAT4 or ZDHHC20 or ZDHHC23 or ZDHHC17 or ZDHHC9 or ZDHHC11 or ZDHHC18 or NAA80.
- pmet_HMR_1088 [cytosol] + 9.4162e-06 prot_Q9H6R6 [extracellular] => acetyl-CoA [cytosol] + leukotriene E4 [cytosol]. (No1), encoded by ZDHHC6.
- acetyl-CoA + leukotriene E4 => pmet_HMR_1088_REV in the cytosol. (reversible) (arm), encoded by ZDHHC6 or HHAT or LPCAT2 or NAT14 or SH3GLB1 or ZDHHC8 or PNPLA3 or NAA10 or PORCN or PLA2G15 or ZDHHC2 or YKT6 or NAT9 or NAA40 or LPCAT3 or NAA50 or NAA60 or LPGAT1 or MBOAT7 or NAT10 or ZDHHC4 or ESCO1 or NAT8 or LIPT1 or LPCAT1 or ZDHHC7 or ZDHHC5 or ZDHHC12 or ZDHHC3 or ZDHHC16 or ESCO2 or LCLAT1 or NAA20 or ZDHHC24 or ZDHHC14 or ZDHHC21 or LPCAT4 or ZDHHC13 or MBOAT4 or ZDHHC20 or ZDHHC23 or ZDHHC17 or ZDHHC9 or ZDHHC11 or ZDHHC18 or NAA80.
- 7.215e-06 prot_Q9H6R6 [extracellular] + pmet_HMR_1088_REV [cytosol] => CoA [cytosol] + N-acetyl-LTE4 [cytosol]. (reversible) (No1), encoded by ZDHHC6.
- 7.215e-06 prot_Q5VTY9 [extracellular] + pmet_HMR_1088_REV [cytosol] => CoA [cytosol] + N-acetyl-LTE4 [cytosol]. (reversible) (No2), encoded by HHAT.
- 0.00038389 prot_Q7L5N7 [extracellular] + pmet_HMR_1088_REV [cytosol] => CoA [cytosol] + N-acetyl-LTE4 [cytosol]. (reversible) (No3), encoded by LPCAT2.
- 7.215e-06 prot_Q8WUY8 [extracellular] + pmet_HMR_1088_REV [cytosol] => CoA [cytosol] + N-acetyl-LTE4 [cytosol]. (reversible) (No4), encoded by NAT14.
- 7.215e-06 prot_Q9Y371 [extracellular] + pmet_HMR_1088_REV [cytosol] => CoA [cytosol] + N-acetyl-LTE4 [cytosol]. (reversible) (No5), encoded by SH3GLB1.
- 7.215e-06 prot_Q9ULC8 [extracellular] + pmet_HMR_1088_REV [cytosol] => CoA [cytosol] + N-acetyl-LTE4 [cytosol]. (reversible) (No6), encoded by ZDHHC8.
- 3.1095e-08 prot_Q9NST1 [extracellular] + pmet_HMR_1088_REV [cytosol] => CoA [cytosol] + N-acetyl-LTE4 [cytosol]. (reversible) (No7), encoded by PNPLA3.
- 9.2593e-05 prot_P41227 [extracellular] + pmet_HMR_1088_REV [cytosol] => CoA [cytosol] + N-acetyl-LTE4 [cytosol]. (reversible) (No8), encoded by NAA10.
- 7.215e-06 prot_Q9H237 [extracellular] + pmet_HMR_1088_REV [cytosol] => CoA [cytosol] + N-acetyl-LTE4 [cytosol]. (reversible) (No9), encoded by PORCN.
- 7.215e-06 prot_Q8NCC3 [extracellular] + pmet_HMR_1088_REV [cytosol] => CoA [cytosol] + N-acetyl-LTE4 [cytosol]. (reversible) (No10), encoded by PLA2G15.
- 7.215e-06 prot_Q9UIJ5 [extracellular] + pmet_HMR_1088_REV [cytosol] => CoA [cytosol] + N-acetyl-LTE4 [cytosol]. (reversible) (No11), encoded by ZDHHC2.
- 7.215e-06 prot_O15498 [extracellular] + pmet_HMR_1088_REV [cytosol] => CoA [cytosol] + N-acetyl-LTE4 [cytosol]. (reversible) (No12), encoded by YKT6.
- 7.215e-06 prot_Q9BTE0 [extracellular] + pmet_HMR_1088_REV [cytosol] => CoA [cytosol] + N-acetyl-LTE4 [cytosol]. (reversible) (No13), encoded by NAT9.
- 7.215e-06 prot_Q86UY6 [extracellular] + pmet_HMR_1088_REV [cytosol] => CoA [cytosol] + N-acetyl-LTE4 [cytosol]. (reversible) (No14), encoded by NAA40.
- 0.00038389 prot_Q6P1A2 [extracellular] + pmet_HMR_1088_REV [cytosol] => CoA [cytosol] + N-acetyl-LTE4 [cytosol]. (reversible) (No15), encoded by LPCAT3.
- 0.0015432 prot_Q9GZZ1 [extracellular] + pmet_HMR_1088_REV [cytosol] => CoA [cytosol] + N-acetyl-LTE4 [cytosol]. (reversible) (No16), encoded by NAA50.
- 7.215e-06 prot_Q9H7X0 [extracellular] + pmet_HMR_1088_REV [cytosol] => CoA [cytosol] + N-acetyl-LTE4 [cytosol]. (reversible) (No17), encoded by NAA60.
- 7.215e-06 prot_Q92604 [extracellular] + pmet_HMR_1088_REV [cytosol] => CoA [cytosol] + N-acetyl-LTE4 [cytosol]. (reversible) (No18), encoded by LPGAT1.
- 7.215e-06 prot_Q96N66 [extracellular] + pmet_HMR_1088_REV [cytosol] => CoA [cytosol] + N-acetyl-LTE4 [cytosol]. (reversible) (No19), encoded by MBOAT7.
- 7.215e-06 prot_Q9H0A0 [extracellular] + pmet_HMR_1088_REV [cytosol] => CoA [cytosol] + N-acetyl-LTE4 [cytosol]. (reversible) (No20), encoded by NAT10.
- 7.215e-06 prot_Q9NPG8 [extracellular] + pmet_HMR_1088_REV [cytosol] => CoA [cytosol] + N-acetyl-LTE4 [cytosol]. (reversible) (No21), encoded by ZDHHC4.
- 7.215e-06 prot_Q5FWF5 [extracellular] + pmet_HMR_1088_REV [cytosol] => CoA [cytosol] + N-acetyl-LTE4 [cytosol]. (reversible) (No22), encoded by ESCO1.
- 7.215e-06 prot_Q9UHE5 [extracellular] + pmet_HMR_1088_REV [cytosol] => CoA [cytosol] + N-acetyl-LTE4 [cytosol]. (reversible) (No23), encoded by NAT8.
- 7.215e-06 prot_Q9Y234 [extracellular] + pmet_HMR_1088_REV [cytosol] => CoA [cytosol] + N-acetyl-LTE4 [cytosol]. (reversible) (No24), encoded by LIPT1.
- 0.00038389 prot_Q8NF37 [extracellular] + pmet_HMR_1088_REV [cytosol] => CoA [cytosol] + N-acetyl-LTE4 [cytosol]. (reversible) (No25), encoded by LPCAT1.
- 7.215e-06 prot_Q9NXF8 [extracellular] + pmet_HMR_1088_REV [cytosol] => CoA [cytosol] + N-acetyl-LTE4 [cytosol]. (reversible) (No26), encoded by ZDHHC7.
- 7.215e-06 prot_Q9C0B5 [extracellular] + pmet_HMR_1088_REV [cytosol] => CoA [cytosol] + N-acetyl-LTE4 [cytosol]. (reversible) (No27), encoded by ZDHHC5.
- 7.215e-06 prot_Q96GR4 [extracellular] + pmet_HMR_1088_REV [cytosol] => CoA [cytosol] + N-acetyl-LTE4 [cytosol]. (reversible) (No28), encoded by ZDHHC12.
- 7.215e-06 prot_Q9NYG2 [extracellular] + pmet_HMR_1088_REV [cytosol] => CoA [cytosol] + N-acetyl-LTE4 [cytosol]. (reversible) (No29), encoded by ZDHHC3.
- 7.215e-06 prot_Q969W1 [extracellular] + pmet_HMR_1088_REV [cytosol] => CoA [cytosol] + N-acetyl-LTE4 [cytosol]. (reversible) (No30), encoded by ZDHHC16.
- 7.215e-06 prot_Q56NI9 [extracellular] + pmet_HMR_1088_REV [cytosol] => CoA [cytosol] + N-acetyl-LTE4 [cytosol]. (reversible) (No31), encoded by ESCO2.
- 7.215e-06 prot_Q6UWP7 [extracellular] + pmet_HMR_1088_REV [cytosol] => CoA [cytosol] + N-acetyl-LTE4 [cytosol]. (reversible) (No32), encoded by LCLAT1.
- 0.0015432 prot_P61599 [extracellular] + pmet_HMR_1088_REV [cytosol] => CoA [cytosol] + N-acetyl-LTE4 [cytosol]. (reversible) (No33), encoded by NAA20.
- 7.215e-06 prot_Q6UX98 [extracellular] + pmet_HMR_1088_REV [cytosol] => CoA [cytosol] + N-acetyl-LTE4 [cytosol]. (reversible) (No34), encoded by ZDHHC24.
- 7.215e-06 prot_Q8IZN3 [extracellular] + pmet_HMR_1088_REV [cytosol] => CoA [cytosol] + N-acetyl-LTE4 [cytosol]. (reversible) (No35), encoded by ZDHHC14.
- 7.215e-06 prot_Q8IVQ6 [extracellular] + pmet_HMR_1088_REV [cytosol] => CoA [cytosol] + N-acetyl-LTE4 [cytosol]. (reversible) (No36), encoded by ZDHHC21.
- 0.00038389 prot_Q643R3 [extracellular] + pmet_HMR_1088_REV [cytosol] => CoA [cytosol] + N-acetyl-LTE4 [cytosol]. (reversible) (No37), encoded by LPCAT4.
- 7.215e-06 prot_Q8IUH4 [extracellular] + pmet_HMR_1088_REV [cytosol] => CoA [cytosol] + N-acetyl-LTE4 [cytosol]. (reversible) (No38), encoded by ZDHHC13.
- 7.215e-06 prot_Q96T53 [extracellular] + pmet_HMR_1088_REV [cytosol] => CoA [cytosol] + N-acetyl-LTE4 [cytosol]. (reversible) (No39), encoded by MBOAT4.
- 7.215e-06 prot_Q5W0Z9 [extracellular] + pmet_HMR_1088_REV [cytosol] => CoA [cytosol] + N-acetyl-LTE4 [cytosol]. (reversible) (No40), encoded by ZDHHC20.
- 7.215e-06 prot_Q8IYP9 [extracellular] + pmet_HMR_1088_REV [cytosol] => CoA [cytosol] + N-acetyl-LTE4 [cytosol]. (reversible) (No41), encoded by ZDHHC23.
- 7.215e-06 prot_Q8IUH5 [extracellular] + pmet_HMR_1088_REV [cytosol] => CoA [cytosol] + N-acetyl-LTE4 [cytosol]. (reversible) (No42), encoded by ZDHHC17.
- 7.215e-06 prot_Q9Y397 [extracellular] + pmet_HMR_1088_REV [cytosol] => CoA [cytosol] + N-acetyl-LTE4 [cytosol]. (reversible) (No43), encoded by ZDHHC9.